One subsystem of Path2Models BMID000000141131, a genome-scale metabolic model of Mahella australiensis (strain DSM 15567 / CIP 107919 / 50-1 BON): 17 reactions and 12 genes.
The model assigns no subsystems; reactions are grouped by the KEGG pathway of their KEGG reaction, so a group may be only a fragment of its pathway. Arrows are two-way because the pipeline did not curate directions.

- H(+) + dihydrofolate(2-) + ADP + phosphate ⇌ ATP + L-glutamate + 7,8-dihydropteroate in the intracellular. 7,8-dihydropteroate:L-glutamate ligase (ADP-forming) (EC 6.3.2.12, 6.3.2.17), encoded by Mahau_1498 or MetaCyc_GH33_1536_MONOMER. KEGG R02237.
- 2-Amino-4-hydroxy-6-hydroxymethyl-7,8-dihydropteridine diphosphate + 4-aminobenzoate ⇌ diphosphate(3-) + 7,8-dihydropteroate in the intracellular. 2-amino-4-hydroxy-6-hydroxymethyl-7,8-dihydropteridine-diphosphate:4-aminobenzoate 2-amino-4-hydroxydihydropteridine-6-methenyltransferase (EC 2.5.1.15), encoded by Mahau_1161 or MetaCyc_GH33_1196_MONOMER. KEGG R03067.
- H2O + 7,8-dihydropteroate ⇌ 4-aminobenzoate + 2-amino-6-(hydroxymethyl)-7,8-dihydropteridin-4-ol in the intracellular. 2-amino-4-hydroxy-6-hydroxymethyl-7,8-dihydropteridine:4-aminobenzoate 2-amino-4-hydroxydihydropteridine-6-methenyltransferase (EC 2.5.1.15), encoded by Mahau_1161. KEGG R03066.
- H(+) + 2-Amino-4-hydroxy-6-hydroxymethyl-7,8-dihydropteridine diphosphate + AMP ⇌ ATP + 2-amino-6-(hydroxymethyl)-7,8-dihydropteridin-4-ol in the intracellular. ATP:2-amino-4-hydroxy-6-hydroxymethyl-7,8-dihydropteridine 6'-pyrophosphotransferase (EC 2.7.6.3), encoded by Mahau_1163 or MetaCyc_GH33_1198_MONOMER. KEGG R03503.
- 7,8-dihydroneopterin ⇌ glycolaldehyde + 2-amino-6-(hydroxymethyl)-7,8-dihydropteridin-4-ol in the intracellular. 2-amino-4-hydroxy-6-(D-erythro-1,2,3-trihydroxypropyl)-7,8-dihydropteridine glycolaldehyde-lyase (EC 4.1.2.25), encoded by Mahau_1162 or MetaCyc_GH33_1197_MONOMER. KEGG R03504.
- H(+) + pyruvate + 4-aminobenzoate ⇌ 4-amino-4-deoxychorismate(1-) in the intracellular. 4-amino-4-deoxychorismate pyruvate-lyase (EC 4.1.3.38), encoded by MetaCyc_GH33_911_MONOMER or MetaCyc_GH33_1139_MONOMER. KEGG R05553.
- chorismate(2-) + L-glutamine zwitterion ⇌ 4-amino-4-deoxychorismate(1-) + L-glutamate in the intracellular. chorismate:L-glutamine aminotransferase (EC 2.6.1.85), encoded by MetaCyc_GH33_542_MONOMER. KEGG R01716.
- Tetrahydrofolyl-[Glu](n) + ATP + L-glutamate ⇌ Tetrahydrofolyl-[Glu](n) + ADP + phosphate in the intracellular. Tetrahydrofolyl-[Glu](n):L-glutamate gamma-ligase (ADP-forming) (EC 6.3.2.17), encoded by Mahau_1498. KEGG R04241.
- ATP + (6S)-5,6,7,8-tetrahydrofolate + L-glutamate ⇌ a tetrahydrofolate-glutamate + ADP + phosphate in the intracellular. Tetrahydrofolate:L-glutamate gamma-ligase (ADP-forming) (EC 6.3.2.17), encoded by Mahau_1498. KEGG R00942.
- H2O + 7,8-dihydroneopterin 3'-triphosphate(4-) ⇌ H(+) + diphosphate(3-) + 7,8-dihydroneopterin 3'-phosphate(2-) in the intracellular. R04638 (EC 3.6.1.-, 3.6.1.n4), no gene assigned. KEGG R04638.
- phosphate + 7,8-dihydroneopterin ⇌ 7,8-dihydroneopterin 3'-phosphate(2-) + H2O in the intracellular. R04621 (EC 3.6.1.-), no gene assigned. KEGG R04621.
- H(+) + H2O + 7,8-dihydroneopterin 3'-triphosphate(4-) ⇌ 2,5-Diamino-6-(5'-triphosphoryl-3',4'-trihydroxy-2'-oxopentyl)- amino-4-oxopyrimidine in the intracellular. 2-Amino-4-hydroxy-6-(erythro-1,2,3-trihydroxypropyl) dihydropteridine triphosphate hydrolase (EC 3.5.4.16), encoded by Mahau_1159. KEGG R04639.
- H(+) + triaminopyrimidine triphosphate ⇌ 2,5-Diamino-6-(5'-triphosphoryl-3',4'-trihydroxy-2'-oxopentyl)- amino-4-oxopyrimidine in the intracellular. 2,5-Diaminopyrimidine nucleoside triphosphate mutase (EC 3.5.4.16), encoded by Mahau_1159. KEGG R05048.
- H(+) + H2O + GTP ⇌ Formamidopyrimidine nucleoside triphosphate in the intracellular. GTP 8,9-hydrolase (EC 3.5.4.16), encoded by Mahau_1159. KEGG R00428.
- H2O + Formamidopyrimidine nucleoside triphosphate ⇌ 2 H(+) + formate + triaminopyrimidine triphosphate in the intracellular. formamidopyrimidine nucleoside triphosphate amidohydrolase (EC 3.5.4.16), encoded by Mahau_1159. KEGG R05046.
- 3 H(+) + 7-cyano-7-deazaguanine + 2 NADPH ⇌ 7-ammoniomethyl-7-deazaguanine + 2 NADP(+) in the intracellular. 7-aminomethyl-7-carbaguanine:NADP+ oxidoreductase (EC 1.7.1.13), no gene assigned. KEGG R07605.
- H(+) + dihydrofolate(2-) + NADPH ⇌ NADP(+) + (6S)-5,6,7,8-tetrahydrofolate in the intracellular. 5,6,7,8-tetrahydrofolate:NADP+ oxidoreductase (EC 1.5.1.3), no gene assigned. KEGG R00939.

Genes: Mahau_1498, MetaCyc_GH33_1536_MONOMER, Mahau_1161, MetaCyc_GH33_1196_MONOMER, Mahau_1163, MetaCyc_GH33_1198_MONOMER, Mahau_1162, MetaCyc_GH33_1197_MONOMER, Mahau_1159, MetaCyc_GH33_542_MONOMER, MetaCyc_GH33_911_MONOMER, MetaCyc_GH33_1139_MONOMER

Subsystem: Folate biosynthesis